Cysteine and methionine metabolism in an organism or community that the file does not name
Subsystem of newmethylococcus (xinlia/BuildGEM), a genome-scale metabolic model of an organism or community that the file does not name. It holds 32 reactions and 29 genes.

1. 2-aminobutanoate:2-oxoglutarate aminotransferase, EC 2.6.1.42
   (S)-2-Aminobutyric acid + Oxoglutaric acid; ⇌ L-Glutamic acid + Alpha-Ketobutyrate  (cytoplasm)
   Genes: MCA2344

2. L-glutamate:2-aminobutanoate gamma-ligase (ADP-forming), EC 6.3.2.2
   ATP + L-Glutamic acid + (S)-2-Aminobutyric acid → Adenosine 5'-diphosphate + Phosphoric acid + gamma-L-Glutamyl-L-2-aminobutyrate  (cytoplasm)
   Genes: MCA2467

3. S-methyl-5'-thioinosine:phosphate S-methyl-5-thio-alpha-D-ribosyl-transferase, EC 2.4.2.44
   Phosphoric acid + S-Methyl-5'-thioinosine → S-Methyl-5-thio-D-ribose 1-phosphate; + Hypoxanthine  (cytoplasm)
   Genes: MCA1986

4. 5-Methylthio-5-deoxy-D-ribose-1-phosphate ketol-isomerase, EC 5.3.1.23
   S-Methyl-5-thio-D-ribose 1-phosphate; → S-Methyl-5-thio-D-ribulose 1-phosphate  (cytoplasm)
   Genes: MCA1974

5. S-methyl-5-thio-D-ribulose-1-phosphate hydro-lyase, EC 4.2.1.109
   S-Methyl-5-thio-D-ribulose 1-phosphate → water + 2,3-Diketo-5-methylthiopentyl-1-phosphate;  (cytoplasm)
   Genes: MCA0799

6. 5-(methylthio)-2,3-dioxopentyl-phosphate phosphohydrolase (isomerizing), EC 3.1.3.77
   water + 2,3-Diketo-5-methylthiopentyl-1-phosphate; → Phosphoric acid + 1,2-Dihydroxy-5-(methylthio)pent-1-en-3-one  (cytoplasm)
   Genes: MCA0797

7. 1,2-dihydroxy-5-(methylthio)pent-1-en-3-one:oxygen oxidoreductase (formate-forming), EC 1.13.11.54
   Oxygen + 1,2-Dihydroxy-5-(methylthio)pent-1-en-3-one → Formic acid + 2-Oxo-4-methylthiobutanoic acid  (cytoplasm)
   Genes: MCA0798

8. 1,2-dihydroxy-5-(methylthio)pent-1-en-3-one:oxygen oxidoreductase (formate- and CO-forming), EC 1.13.11.53
   Oxygen + 1,2-Dihydroxy-5-(methylthio)pent-1-en-3-one → Formic acid + Carbon monoxide + 3-Methylthiopropionate  (cytoplasm)
   Genes: MCA0798

9. gamma-L-glutamyl-L-2-aminobutyrate:glycine ligase (ADP-forming), EC 6.3.2.3
   ATP + gamma-L-Glutamyl-L-2-aminobutyrate + Glycine → Adenosine 5'-diphosphate + Phosphoric acid + Ophthalmate  (cytoplasm)
   Genes: MCA2338

10. L-cysteate:2-oxoglutarate aminotransferase, EC 2.6.1.1
   Oxoglutaric acid; + 3-Sulfoalanine ⇌ L-Glutamic acid + 3-Sulfopyruvic acid  (cytoplasm)
   Genes: MCA2202

11. (2R)-3-sulfolactate:NAD+ oxidoreductase, EC 1.1.1.37
   Nicotinamide adenine dinucleotide + (2R)-3-Sulfolactate ⇌ Hydron + Reduced nicotinamide adenine dinucleotide + 3-Sulfopyruvic acid  (cytoplasm)
   Genes: MCA0610

12. S-adenosyl-L-methionine carboxy-lyase [(5-deoxy-5-adenosyl)(3-aminopropyl)methylsulfonium-forming], EC 4.1.1.50
   Hydron + S-Adenosyl-L-methionine → Carbon dioxide + Decarboxy-AdoMet  (cytoplasm)
   Genes: MCA1749

13. S-adenosylmethioninamine:spermidine 3-aminopropyltransferase, EC 2.5.1.16
   Spermidine + Decarboxy-AdoMet → Thiomethyladenosine + Spermine  (cytoplasm)
   Genes: MCA1034 or MCA2046

14. S-methyl-5'-thioadenosine amidohydrolase, EC 3.5.4.31
   water + Thiomethyladenosine → Ammonia + S-Methyl-5'-thioinosine  (cytoplasm)
   Genes: MCA1273

15. methylthioadenosine methylthioribohydrolase, EC 3.2.2.9
   water + Thiomethyladenosine → 6-Aminopurine + S-Methyl-5-thio-D-ribose  (cytoplasm)
   Genes: MCA0811

16. S-adenosylmethioninamine:putrescine 3-aminopropyltransferase, EC 2.5.1.16
   Decarboxy-AdoMet + Butane-1,4-diamine → Thiomethyladenosine + Spermidine  (cytoplasm)
   Genes: MCA1034 or MCA2046

17. 3-sulfino-L-alanine:2-oxoglutarate aminotransferase, EC 2.6.1.1
   Oxoglutaric acid; + 3-Sulfino-L-alanine → L-Glutamic acid + 3-Sulfinylpyruvate  (cytoplasm)
   Genes: MCA2202

18. L-Cystine L-Cysteine-lyase (deaminating), EC 4.4.1.8
   water + L-Cystine → pyruvic acid + Ammonia + S-Mercapto-L-cysteine  (cytoplasm)
   Genes: MCA1021

19. L-cysteine hydrogen-sulfide-lyase (deaminating; pyruvate-forming), EC 4.4.1.8
   water + L-Cysteine ⇌ pyruvic acid + Ammonia + Hydrogen sulfide  (cytoplasm)
   Genes: MCA1021

20. O4-succinyl-L-homoserine:hydrogen sulfide S-(3-amino-3-carboxypropyl)transferase;, EC 2.5.1.-
   O-Succinylhomoserine + Hydrogen sulfide → Homocysteine + Succinic acid  (cytoplasm)
   Genes: MCA2488

21. 5-Methyltetrahydropteroyltri-L-glutamate:L-homocysteine S-methyltransferase, EC 2.1.1.14
   5-Methyltetrahydropteroyltri-L-glutamate + Homocysteine → Methionine + Tetrahydropteroyltri-L-glutamate  (cytoplasm)
   Genes: MCA2260

22. ATP:L-methionine S-adenosyltransferase, EC 2.5.1.6
   water + ATP + Methionine → Phosphoric acid + Diphosphoric acid + S-Adenosyl-L-methionine  (cytoplasm)
   Genes: MCA0139 or MCA0450

23. 5-Methyltetrahydrofolate:L-homocysteine S-methyltransferase, EC 2.1.1.13
   5-Methyltetrahydrofolate + Homocysteine → Methionine + Tetrahydrofolate  (cytoplasm)
   Genes: MCA1545

24. O3-acetyl-L-serine:hydrogen-sulfide 2-amino-2-carboxyethyltransferase;, EC 2.5.1.47
   O3-Acetyl-L-serine + Hydrogen sulfide → Acetic acid + L-Cysteine  (cytoplasm)
   Genes: MCA1022 or MCA1899

25. L-cysteine:2-oxoglutarate aminotransferase, EC 2.6.1.1
   Oxoglutaric acid; + L-Cysteine ⇌ 3-Mercaptopyruvate + Glutaminic acid  (cytoplasm)
   Genes: MCA2202

26. 3-Mercaptopyruvate:cyanide sulfurtransferase, EC 2.8.1.2
   Sulfurous acid + 3-Mercaptopyruvate → pyruvic acid + Thiosulfate  (cytoplasm)
   Genes: MCA1555

27. O3-acetyl-L-serine acetate-lyase (adding hydrogen sulfide), EC 2.5.1.47
   Thiosulfate + O3-Acetyl-L-serine → Acetic acid + S-Sulfo-L-cysteine  (cytoplasm)
   Genes: MCA1022 or MCA1899

28. Succinyl-CoA:L-homoserine O-succinyltransferase, EC 2.3.1.46
   Succinyl-CoA + L-Homoserine; → Coenzyme A + O-Succinylhomoserine  (cytoplasm)
   Genes: MCA1876

29. L-cystathionine L-homocysteine-lyase (deaminating; pyruvate-forming), EC 4.4.1.8
   water + Cystathionine → pyruvic acid + Ammonia + Homocysteine  (cytoplasm)
   Genes: MCA1021

30. acetyl-CoA:L-serine O-acetyltransferase, EC 2.3.1.30
   Serine + Acetyl coenzyme A ⇌ Coenzyme A + O3-Acetyl-L-serine  (cytoplasm)
   Genes: MCA1436 or MCA1830 or MCA2611

31. S-Adenosyl-L-homocysteine homocysteinylribohydrolase, EC 3.2.2.9
   water + S-Adenosylhomocysteine → 6-Aminopurine + S-Ribosyl-L-homocysteine;  (cytoplasm)
   Genes: MCA0811

32. S-Adenosyl-L-homocysteine hydrolase, EC 3.3.1.1
   water + S-Adenosylhomocysteine → Homocysteine + Adenosine  (cytoplasm)
   Genes: MCA0138

Genes: MCA2338, MCA2467, MCA2344, MCA1986, MCA1273, MCA0797, MCA0799, MCA0798, MCA0610, MCA1974, MCA2260, MCA1022, MCA1899, MCA1555, MCA1034, MCA2046, MCA2202, MCA1021, MCA1876, MCA0811, MCA2488, MCA1545, MCA1436, MCA1830, MCA2611, MCA0138, MCA1749, MCA0139, MCA0450